Path2Models BMID000000140459: Sphingolipid metabolism
Organism: Bifidobacterium longum (strain NCC 2705)
3 reactions and 2 genes.
The model assigns no subsystems; reactions are grouped by the KEGG pathway of their KEGG reaction, so a group may be only a fragment of its pathway. Arrows are two-way because the pipeline did not curate directions.

- H2O + lactosyl-N-acylsphingosine ⇌ D-galactosyl-N-acylsphingosine + D-galactopyranose in the intracellular. Digalactosylceramide galactohydrolase (EC 3.2.1.22), encoded by BL1518.
- H2O + lactosyl-N-acylsphingosine ⇌ beta-D-glucosyl-(1<->1)-ceramide + D-galactopyranose in the intracellular. R06099 (EC 3.2.1.23), encoded by BL0978.
- H(+) + UDP + lactosyl-N-acylsphingosine ⇌ beta-D-glucosyl-(1<->1)-ceramide + UDP-alpha-D-galactose in the intracellular. UDP-galactose:beta-D-glucosyl-(1<->1)-ceramide beta-1,4-galactosyltransferase (EC 2.4.1.274, 2.4.1.275), encoded by BL0978.

Genes: BL1518, BL0978